. (ModelSEED/MicrobiomeNotebooks): Histidine metabolism
Organism: Butyricimonas virosa DSM 23226
16 reactions and 13 genes.
The model file names no subsystems; reactions are grouped by the subsystem or pathway that their identifiers have in BiGG, VMH, KEGG or MetaCyc, so a group may be only a fragment of its pathway.

1. 5-Amino-2-oxopentanoate:2-oxoglutarate aminotransferase (rxn02320_c0), EC 2.6.1.9
   2-Oxoglutarate + L-histidinol-phosphate <=> L-Glutamate + imidazole acetol-phosphate  (cytosol)
   Genes: DKBBKL_01700

2. 5-Formiminotetrahydrofolate:L-glutamate N-formiminotransferase (rxn01641_c0), EC 2.1.2.5
   L-Glutamate + 5-Formiminotetrahydrofolate <=> Tetrahydrofolate + N-Formimino-L-glutamate  (cytosol)
   Genes: DKBBKL_16925 or DKBBKL_16925

3. N-Formimino-L-glutamate iminohydrolase (rxn01640_c0), EC 3.5.3.13
   H2O + N-Formimino-L-glutamate => N-Formyl-L-glutamate + NH3  (cytosol)

4. 1-(5-phospho-D-ribosyl)-ATP:diphosphate phospho-alpha-D-ribosyl-transferase (rxn00789_c0), EC 2.4.2.17
   ATP + PRPP => PPi + H+ + Phosphoribosyl-ATP  (cytosol)
   Genes: DKBBKL_00010 or DKBBKL_00010

5. Phosphoribosyl-ATP pyrophosphohydrolase (rxn02834_c0), EC 3.6.1.31
   H2O + Phosphoribosyl-ATP => PPi + 2 H+ + Phosphoribosyl-AMP  (cytosol)
   Genes: DKBBKL_20160

6. 1-(5-phospho-D-ribosyl)-AMP 1,6-hydrolase (rxn02835_c0), EC 3.5.4.19
   H2O + Phosphoribosyl-AMP <=> phosphoribosylformiminoaicar-phosphate  (cytosol)
   Genes: DKBBKL_20160

7. N-(5'-Phospho-D-ribosylformimino)-5-amino-1- (5''-phospho-D-ribosyl)-4-imidazolecarboxamide ketol-isomerase (rxn03175_c0), EC 5.3.1.16
   H+ + phosphoribosylformiminoaicar-phosphate <=> phosphoribulosylformimino-AICAR-phosphate  (cytosol)
   Genes: DKBBKL_20170

8. Imidazole-glycerol-3-phosphate synthase (rxn03135_c0), EC 2.4.2.-, 4.1.3.-, 4.3.2.10
   L-Glutamine + phosphoribulosylformimino-AICAR-phosphate => L-Glutamate + 2 H+ + D-erythro-imidazol-glycerol-phosphate + AICAR  (cytosol)
   Genes: DKBBKL_20165 and DKBBKL_20175 and DKBBKL_20165

9. D-erythro-1-(Imidazol-4-yl)glycerol 3-phosphate hydro-lyase (rxn02473_c0), EC 4.2.1.19
   D-erythro-imidazol-glycerol-phosphate => H2O + imidazole acetol-phosphate  (cytosol)
   Genes: DKBBKL_20180

10. L-Histidinol-phosphate phosphohydrolase (rxn02160_c0), EC 3.1.3.15
   H2O + L-histidinol-phosphate => Phosphate + L-Histidinol  (cytosol)
   Genes: DKBBKL_20180

11. L-Histidinol:NAD+ oxidoreductase (rxn02159_c0), EC 1.1.1.23
   NAD + L-Histidinol <=> NADH + H+ + L-Histidinal  (cytosol)
   Genes: DKBBKL_00005

12. L-Histidinal:NAD+ oxidoreductase (rxn00863_c0), EC 1.1.1.23
   H2O + NAD + L-Histidinal => NADH + 2 H+ + L-Histidine  (cytosol)
   Genes: DKBBKL_00005

13. L-histidine ammonia-lyase (urocanate-forming) (rxn00867_c0), EC 4.3.1.3
   L-Histidine => NH3 + Urocanate  (cytosol)
   Genes: DKBBKL_03550

14. 4,5-Dihydro-4-oxo-5-imidazolepropanoate hydro-lyase (rxn02085_c0), EC 4.2.1.49
   H+ + 4-Imidazolone-5-propanoate <=> H2O + Urocanate  (cytosol)
   Genes: DKBBKL_00035

15. 4-imidazolone-5-propanoate amidohydrolase (rxn01642_c0), EC 3.5.2.7
   H2O + H+ + 4-Imidazolone-5-propanoate => N-Formimino-L-glutamate  (cytosol)
   Genes: DKBBKL_16920

16. Imidazole acetaldehyde:NAD+ oxidoreductase (rxn02853_c0), EC 1.2.1.3
   H2O + NAD + Imidazole acetaldehyde => NADH + 2 H+ + 4-Imidazoleacetate  (cytosol)
   Genes: DKBBKL_14360